# Cardiolipin Biosynthesis CL(i-13:0/a-15:0/i-22:0/a-21:0) (SMP0055878, PW056795)

Organism: Homo sapiens
Category: Disease

## Reactions and transport
1. NADH + Dihydroxyacetone phosphate + Hydrogen Ion => NAD + Glycerol 3-phosphate; enzyme: Glycerol-3-phosphate dehydrogenase [NAD(+)], cytoplasmic (GPD1)
2. Isotridecanoyl-CoA + Glycerol 3-phosphate => Coenzyme A + LPA(i-13:0/0:0); enzyme: Glycerol-3-phosphate acyltransferase 1, mitochondrial (GPAM)
3. LPA(i-13:0/0:0) + Anteisopentadecanoyl-CoA => Coenzyme A + PA(i-13:0/a-15:0); enzyme: 1-acyl-sn-glycerol-3-phosphate acyltransferase epsilon (AGPAT5)
4. Cytidine triphosphate + PA(i-13:0/a-15:0) => CDP-DG(i-13:0/a-15:0) + Pyrophosphate; enzyme: Phosphatidate cytidylyltransferase 2 (CDS2); EC 2.7.7.41
5. CDP-DG(i-13:0/a-15:0) + Glycerol 3-phosphate => PGP(i-13:0/a-15:0) + Cytidine monophosphate; enzyme: CDP-diacylglycerol--glycerol-3-phosphate 3-phosphatidyltransferase, mitochondrial (PGS1); EC 2.7.8.5
6. PGP(i-13:0/a-15:0) + Water => PG(i-13:0/a-15:0) + Phosphate; enzyme: Phosphatidylglycerophosphatase and protein-tyrosine phosphatase 1 (PTPMT1)
7. PG(i-13:0/a-15:0) + CDP-DG(i-22:0/a-21:0) => CL(i-13:0/a-15:0/i-22:0/a-21:0) + Cytidine monophosphate; enzyme: Cardiolipin synthase (CRLS1)

## Linked pathways
Glycolysis via Dihydroxyacetone phosphate

## Proteins
Phosphatidate cytidylyltransferase 2 (CDS2, O95674); Cardiolipin synthase (CRLS1, Q9UJA2); CDP-diacylglycerol--glycerol-3-phosphate 3-phosphatidyltransferase, mitochondrial (PGS1, Q32NB8); Glycerol-3-phosphate acyltransferase 1, mitochondrial (GPAM, Q9HCL2); Glycerol-3-phosphate dehydrogenase [NAD(+)], cytoplasmic (GPD1, P21695); Phosphatidylglycerophosphatase and protein-tyrosine phosphatase 1 (PTPMT1, Q8WUK0); 1-acyl-sn-glycerol-3-phosphate acyltransferase epsilon (AGPAT5, Q9NUQ2)

## Metabolites
Anteisopentadecanoyl-CoA; CDP-DG(i-13:0/a-15:0); CDP-DG(i-22:0/a-21:0); CL(i-13:0/a-15:0/i-22:0/a-21:0); Coenzyme A; Cytidine monophosphate; Cytidine triphosphate; Dihydroxyacetone phosphate; Glycerol 3-phosphate; Hydrogen Ion; Isotridecanoyl-CoA; LPA(i-13:0/0:0); NAD; NADH; PA(i-13:0/a-15:0); PG(i-13:0/a-15:0); PGP(i-13:0/a-15:0); Phosphate; Pyrophosphate; Water

## Description
Cardiolipin (CL) is an important component of the inner mitochondrial membrane where it constitutes about 20% of the total lipid composition. It is essential for the optimal function of numerous enzymes that are involved in mitochondrial energy metabolism. (Wikipedia) Cardiolipin biosynthesis occurs mainly in the mitochondria, but there also exists an alternative synthesis route for CDP-diacylglycerol that takes place in the endoplasmic reticulum. This second route may supplement this pathway. All membrane-localized enzymes are coloured dark green in the image. First, dihydroxyacetone phosphate (or glycerone phosphate) from glycolysis is used by the cytosolic enzyme glycerol-3-phosphate dehydrogenase [NAD(+)] to synthesize sn-glycerol 3-phosphate. Second, the mitochondrial outer membrane enzyme glycerol-3-phosphate acyltransferase esterifies an acyl-group to the sn-1 position of sn-glycerol 3-phosphate to form 1-acyl-sn-glycerol 3-phosphate (lysophosphatidic acid or LPA). Third, the enzyme 1-acyl-sn-glycerol-3-phosphate acyltransferase converts LPA into phosphatidic acid (PA or 1,2-diacyl-sn-glycerol 3-phosphate) by esterifying an acyl-group to the sn-2 position of the glycerol backbone. PA is then transferred to the inner mitochondrial membrane to continue cardiolipin synthesis. Fourth, magnesium-dependent phosphatidate cytidylyltransferase catalyzes the conversion of PA into CDP-diacylglycerol. Fifth, CDP-diacylglycerol--glycerol-3-phosphate 3-phosphatidyltransferase synthesizes phosphatidylglycerophosphate (PGP). Sixth, phosphatidylglycerophosphatase and protein-tyrosine phosphatase dephosphorylates PGP to form phosphatidylglycerol (PG). Last, cardiolipin synthase catalyzes the synthesis of cardiolipin by transferring a phosphatidyl group from a second CDP-diacylglycerol to PG. It requires a divalent metal cation cofactor. Newly synthesized cardiolipins undergo remodeling, a process carried out by the enzyme tafazzin. A mutated tafazzin gene disrupts this post-synthetic remodeling and causes Barth syndrome (BTHS), an X-linked human disease (PMID: 16973164). BTHS patients seem to lack acyl specificity and consequently, many potential cardiolipin species can exist (PMID: 16226238).

## References
PMID 16678169, PMID 21173190, PMID 22409430, PMID 18238778, PMID 16460752, PMID 24549054, PMID 7772607, PMID 14702039, PMID 17974005